blankName (bioengtaltech/eciYali5-GEM): Transport, ER membrane to cell envelope
Organism: Yarrowia lipolytica CLIB122
22 reactions.

reaction | equation | compartment | EC | gene rule | PMID
3869g: 1-phosphatidyl-1D-myo-inositol transport, ER membrane-cell envelope | 1-phosphatidyl-1D-myo-inositol [endoplasmic reticulum membrane] => 1-phosphatidyl-1D-myo-inositol [cell envelope] | several | - | - | -
3869g_REV: 1-phosphatidyl-1D-myo-inositol transport, ER membrane-cell envelope (reversible) | 1-phosphatidyl-1D-myo-inositol [cell envelope] => 1-phosphatidyl-1D-myo-inositol [endoplasmic reticulum membrane] | several | - | - | -
3877g: phosphatidylcholine transport, ER membrane-cell envelope | phosphatidylcholine [endoplasmic reticulum membrane] => phosphatidylcholine [cell envelope] | several | - | - | -
3877g_REV: phosphatidylcholine transport, ER membrane-cell envelope (reversible) | phosphatidylcholine [cell envelope] => phosphatidylcholine [endoplasmic reticulum membrane] | several | - | - | -
3885g: phosphatidylethanolamine transport, ER membrane-cell envelope | phosphatidylethanolamine [endoplasmic reticulum membrane] => phosphatidylethanolamine [cell envelope] | several | - | - | -
3885g_REV: phosphatidylethanolamine transport, ER membrane-cell envelope (reversible) | phosphatidylethanolamine [cell envelope] => phosphatidylethanolamine [endoplasmic reticulum membrane] | several | - | - | -
3893g: phosphatidyl-L-serine transport, ER membrane-cell envelope | phosphatidyl-L-serine [endoplasmic reticulum membrane] => phosphatidyl-L-serine [cell envelope] | several | - | - | -
3893g_REV: phosphatidyl-L-serine transport, ER membrane-cell envelope (reversible) | phosphatidyl-L-serine [cell envelope] => phosphatidyl-L-serine [endoplasmic reticulum membrane] | several | - | - | -
3901: lignoceric acid transport, cell envelope-ER membrane | lignoceric acid [cell envelope] => lignoceric acid [endoplasmic reticulum membrane] | several | - | - | -
3901_REV: lignoceric acid transport, cell envelope-ER membrane (reversible) | lignoceric acid [endoplasmic reticulum membrane] => lignoceric acid [cell envelope] | several | - | - | -
3902: cerotic acid transport, cell envelope-ER membrane | cerotic acid [cell envelope] => cerotic acid [endoplasmic reticulum membrane] | several | - | - | -
3902_REV: cerotic acid transport, cell envelope-ER membrane (reversible) | cerotic acid [endoplasmic reticulum membrane] => cerotic acid [cell envelope] | several | - | - | -
3903g: phosphatidate transport, cell envelope-ER membrane | phosphatidate [cell envelope] => phosphatidate [endoplasmic reticulum membrane] | several | - | - | -
3903g_REV: phosphatidate transport, cell envelope-ER membrane (reversible) | phosphatidate [endoplasmic reticulum membrane] => phosphatidate [cell envelope] | several | - | - | -
3911g: 1-phosphatidyl-1D-myo-inositol 4-phosphate transport, cell envelope-ER membrane | 1-phosphatidyl-1D-myo-inositol 4-phosphate [cell envelope] => 1-phosphatidyl-1D-myo-inositol 4-phosphate [endoplasmic reticulum membrane] | several | - | - | -
3911g_REV: 1-phosphatidyl-1D-myo-inositol 4-phosphate transport, cell envelope-ER membrane (reversible) | 1-phosphatidyl-1D-myo-inositol 4-phosphate [endoplasmic reticulum membrane] => 1-phosphatidyl-1D-myo-inositol 4-phosphate [cell envelope] | several | - | - | -
3919g: 1-phosphatidyl-1D-myo-inositol 4,5-bisphosphate transport, cell envelope-ER membrane | 1-phosphatidyl-1D-myo-inositol 4,5-bisphosphate [cell envelope] => 1-phosphatidyl-1D-myo-inositol 4,5-bisphosphate [endoplasmic reticulum membrane] | several | - | - | -
3919g_REV: 1-phosphatidyl-1D-myo-inositol 4,5-bisphosphate transport, cell envelope-ER membrane (reversible) | 1-phosphatidyl-1D-myo-inositol 4,5-bisphosphate [endoplasmic reticulum membrane] => 1-phosphatidyl-1D-myo-inositol 4,5-bisphosphate [cell envelope] | several | - | - | -
3927: zymosteryl palmitoleate transport, ER membrane-cell envelope | zymosteryl palmitoleate [endoplasmic reticulum membrane] => zymosteryl palmitoleate [cell envelope] | several | - | - | -
3927_REV: zymosteryl palmitoleate transport, ER membrane-cell envelope (reversible) | zymosteryl palmitoleate [cell envelope] => zymosteryl palmitoleate [endoplasmic reticulum membrane] | several | - | - | -
3928: zymosteryl oleate transport, ER membrane-cell envelope | zymosteryl oleate [endoplasmic reticulum membrane] => zymosteryl oleate [cell envelope] | several | - | - | -
3928_REV: zymosteryl oleate transport, ER membrane-cell envelope (reversible) | zymosteryl oleate [cell envelope] => zymosteryl oleate [endoplasmic reticulum membrane] | several | - | - | -